filtered-Reactions.tbl (DriesClose/Validation-PaRMMoSaHN): glycolysis III (from glucose)
Organism: an organism or community that the file does not name
42 reactions and 14 genes.

1. ATP:D-glucose 6-phosphotransferase (rxn00216_c0), EC 2.7.1.1, 2.7.1.2
   D-Glucose + ATP → H+ + ADP + D-glucose-6-phosphate  (cytosol)
   Genes: KDHFCO_11945

2. D-glucose-6-phosphate aldose-ketose-isomerase (rxn00558_c0), EC 5.3.1.9
   D-glucose-6-phosphate ⇌ D-fructose-6-phosphate  (cytosol)
   Genes: KDHFCO_12730

3. ATP:D-fructose-6-phosphate 1-phosphotransferase (rxn00545_c0), EC 2.7.1.11
   ATP + D-fructose-6-phosphate → H+ + ADP + D-fructose-1,6-bisphosphate  (cytosol)
   Genes: KDHFCO_05860

4. D-fructose-1,6-bisphosphate D-glyceraldehyde-3-phosphate-lyase (glycerone-phosphate-forming) (rxn00786_c0), EC 4.1.2.13, 4.1.2.7
   D-fructose-1,6-bisphosphate ⇌ Glycerone-phosphate + Glyceraldehyde3-phosphate  (cytosol)
   Genes: KDHFCO_11230

5. D-glyceraldehyde-3-phosphate aldose-ketose-isomerase (rxn00747_c0), EC 5.3.1.1
   Glyceraldehyde3-phosphate ⇌ Glycerone-phosphate  (cytosol)
   Genes: KDHFCO_07435

6. Sedoheptulose 1,7-bisphosphate D-glyceraldehyde-3-phosphate-lyase (rxn01334_c0), EC 4.1.2.13, 4.1.2.7
   Sedoheptulose 1,7-bisphosphate ⇌ Glycerone-phosphate + D-Erythrose4-phosphate  (cytosol)
   Genes: KDHFCO_11230

7. D-Fructose 1-phosphate D-glyceraldehyde-3-phosphate-lyase (rxn01870_c0), EC 4.1.2.13, 4.1.2.7
   D-fructose-1-phosphate ⇌ Glycerone-phosphate + D-Glyceraldehyde  (cytosol)
   Genes: KDHFCO_11230

8. beta-D-fructose-1,6-bisphosphate D-glyceraldehyde-3-phosphate-lyase (glycerone-phosphate-forming) (rxn15116_c0), EC 4.1.2.13, 4.1.2.7
   1,6-di-O-phosphonato-beta-D-fructofuranose ⇌ Glycerone-phosphate + Glyceraldehyde3-phosphate  (cytosol)
   Genes: KDHFCO_11230

9. D-Glyceraldehyde-3-phosphate:NAD+ oxidoreductase(phosphorylating) (rxn00781_c0), EC 1.2.1.12
   Phosphate + NAD + Glyceraldehyde3-phosphate ⇌ H+ + NADH + 1,3-Bisphospho-D-glycerate  (cytosol)
   Genes: KDHFCO_02840 or KDHFCO_13210

10. ATP:3-phospho-D-glycerate 1-phosphotransferase (rxn01100_c0), EC 2.7.2.3
   ATP + 3-Phosphoglycerate ⇌ ADP + 1,3-Bisphospho-D-glycerate  (cytosol)
   Genes: KDHFCO_01325

11. CTP:D-fructose-6-phosphate 1-phosphotransferase (rxn00554_c0), EC 2.7.1.11
   CTP + D-fructose-6-phosphate → H+ + CDP + D-fructose-1,6-bisphosphate  (cytosol)
   Genes: KDHFCO_05860

12. CTP:pyruvate 2-O-phosphotransferase (rxn00411_c0), EC 2.7.1.40
   H+ + Phosphoenolpyruvate + CDP → Pyruvate + CTP  (cytosol)
   Genes: KDHFCO_05865

13. CTP:Sedoheptulose 7-phosphate 1-phosphotransferase (rxn01346_c0), EC 2.7.1.11
   CTP + Sedoheptulose7-phosphate → H+ + CDP + Sedoheptulose 1,7-bisphosphate  (cytosol)
   Genes: KDHFCO_05860

14. CTP:D-Tagatose 6-phosphate 1-phosphotransferase (rxn02315_c0), EC 2.7.1.11
   CTP + D-Tagatose 6-phosphate → H+ + CDP + D-Tagatose 1,6-biphosphate  (cytosol)
   Genes: KDHFCO_05860

15. CTP:D-fructose-6-phosphate 1-phosphotransferase (rxn15063_c0), EC 2.7.1.11
   CTP + 6-O-phosphonato-beta-D-fructofuranose → H+ + CDP + 1,6-di-O-phosphonato-beta-D-fructofuranose  (cytosol)
   Genes: KDHFCO_05860

16. UTP:D-fructose-6-phosphate 1-phosphotransferase (rxn00556_c0), EC 2.7.1.11
   UTP + D-fructose-6-phosphate → H+ + UDP + D-fructose-1,6-bisphosphate  (cytosol)
   Genes: KDHFCO_05860

17. ITP:D-fructose-6-phosphate 1-phosphotransferase (rxn00557_c0), EC 2.7.1.11
   ITP + D-fructose-6-phosphate → H+ + IDP + D-fructose-1,6-bisphosphate  (cytosol)
   Genes: KDHFCO_05860

18. ITP:pyruvate 2-O-phosphotransferase (rxn00517_c0), EC 2.7.1.40
   H+ + Phosphoenolpyruvate + IDP → Pyruvate + ITP  (cytosol)
   Genes: KDHFCO_05865

19. ITP:Sedoheptulose 7-phosphate 1-phosphotransferase (rxn01348_c0), EC 2.7.1.11
   ITP + Sedoheptulose7-phosphate → H+ + IDP + Sedoheptulose 1,7-bisphosphate  (cytosol)
   Genes: KDHFCO_05860

20. ITP:D-Tagatose 6-phosphate 1-phosphotransferase (rxn02317_c0), EC 2.7.1.11
   ITP + D-Tagatose 6-phosphate → H+ + IDP + D-Tagatose 1,6-biphosphate  (cytosol)
   Genes: KDHFCO_05860

21. ITP:D-fructose-6-phosphate 1-phosphotransferase (rxn15066_c0), EC 2.7.1.11
   ITP + 6-O-phosphonato-beta-D-fructofuranose → H+ + IDP + 1,6-di-O-phosphonato-beta-D-fructofuranose  (cytosol)
   Genes: KDHFCO_05860

22. beta-D-Glucose 6-phosphate ketol-isomerase (rxn02380_c0), EC 5.3.1.9
   beta-D-Glucose 6-phosphate ⇌ D-fructose-6-phosphate  (cytosol)
   Genes: KDHFCO_12730

23. alpha-D-Glucose 6-phosphate ketol-isomerase (rxn01977_c0), EC 5.3.1.9
   D-glucose-6-phosphate ⇌ beta-D-Glucose 6-phosphate  (cytosol)
   Genes: KDHFCO_12730

24. 2-phospho-D-glycerate hydro-lyase (phosphoenolpyruvate-forming) (rxn00459_c0), EC 4.2.1.11
   2-Phospho-D-glycerate ⇌ H2O + Phosphoenolpyruvate  (cytosol)
   Genes: KDHFCO_01500 or KDHFCO_01505 or KDHFCO_03280

25. ATP:pyruvate 2-O-phosphotransferase (rxn00148_c0), EC 2.7.1.40
   H+ + ADP + Phosphoenolpyruvate → Pyruvate + ATP  (cytosol)
   Genes: KDHFCO_05865

26. GTP:pyruvate 2-O-phosphotransferase (rxn00304_c0), EC 2.7.1.40
   H+ + Phosphoenolpyruvate + GDP → Pyruvate + GTP  (cytosol)
   Genes: KDHFCO_05865

27. UTP:pyruvate 2-O-phosphotransferase (rxn00460_c0), EC 2.7.1.40
   H+ + UDP + Phosphoenolpyruvate → Pyruvate + UTP  (cytosol)
   Genes: KDHFCO_05865

28. UTP:Sedoheptulose 7-phosphate 1-phosphotransferase (rxn01347_c0), EC 2.7.1.11
   UTP + Sedoheptulose7-phosphate → H+ + UDP + Sedoheptulose 1,7-bisphosphate  (cytosol)
   Genes: KDHFCO_05860

29. UTP:D-Tagatose 6-phosphate 1-phosphotransferase (rxn02316_c0), EC 2.7.1.11
   UTP + D-Tagatose 6-phosphate → H+ + UDP + D-Tagatose 1,6-biphosphate  (cytosol)
   Genes: KDHFCO_05860

30. UTP:D-fructose-6-phosphate 1-phosphotransferase (rxn15065_c0), EC 2.7.1.11
   UTP + 6-O-phosphonato-beta-D-fructofuranose → H+ + UDP + 1,6-di-O-phosphonato-beta-D-fructofuranose  (cytosol)
   Genes: KDHFCO_05860

31. dATP:pyruvate 2-O-phosphotransferase (rxn00840_c0), EC 2.7.1.40
   H+ + Phosphoenolpyruvate + dADP → Pyruvate + dATP  (cytosol)
   Genes: KDHFCO_05865

32. dGTP:pyruvate 2-O-phosphotransferase (rxn01354_c0), EC 2.7.1.40
   H+ + Phosphoenolpyruvate + dGDP → Pyruvate + dGTP  (cytosol)
   Genes: KDHFCO_05865

33. NTP:pyruvate O2-phosphotransferase (rxn01667_c0), EC 2.7.1.40
   H+ + Phosphoenolpyruvate + NDP → Pyruvate + NTP  (cytosol)
   Genes: KDHFCO_05865

34. 2,3-bisphospho-D-glycerate 2-phosphohydrolase (rxn01104_c0), EC 5.4.2.11, 3.1.3.13
   H2O + DPG → Phosphate + 2 H+ + 3-Phosphoglycerate  (cytosol)
   Genes: KDHFCO_01880

35. 2-Phospho-D-glycerate 2,3-phosphomutase (rxn01106_c0), EC 5.4.2.11, 3.1.3.13
   2-Phospho-D-glycerate ⇌ 3-Phosphoglycerate  (cytosol)
   Genes: KDHFCO_01880

36. ATP:beta-D-glucose 6-phosphotransferase (rxn01169_c0), EC 2.7.1.1, 2.7.1.2
   beta-D-Glucose + ATP → H+ + ADP + beta-D-Glucose 6-phosphate  (cytosol)
   Genes: KDHFCO_11945

37. ATP:Sedoheptulose 7-phosphate 1-phosphotransferase (rxn01343_c0), EC 2.7.1.11
   ATP + Sedoheptulose7-phosphate → H+ + ADP + Sedoheptulose 1,7-bisphosphate  (cytosol)
   Genes: KDHFCO_05860

38. ATP:D-tagatose-6-phosphate 1-phosphotransferase (rxn02314_c0), EC 2.7.1.11
   ATP + D-Tagatose 6-phosphate → H+ + ADP + D-Tagatose 1,6-biphosphate  (cytosol)
   Genes: KDHFCO_05860 or KDHFCO_08145

39. 3-Phospho-D-erythronate hydro-lyase (rxn02936_c0), EC 4.2.1.11
   3-Phospho-D-erythronate ⇌ H2O + Phosphoenol-4-deoxy-3-tetrulosonate  (cytosol)
   Genes: KDHFCO_01500 or KDHFCO_01505 or KDHFCO_03280

40. ATP:alpha-D-glucose 6-phosphotransferase (rxn15249_c0), EC 2.7.1.1, 2.7.1.2
   ATP + ALPHA-D-GLUCOSE → H+ + ADP + 6-O-phosphonato-alpha-D-glucopyranose  (cytosol)
   Genes: KDHFCO_11945

41. alpha-D-Glucose 6-phosphate ketol-isomerase (rxn15364_c0), EC 5.3.1.9
   6-O-phosphonato-alpha-D-glucopyranose ⇌ 6-O-phosphonato-beta-D-fructofuranose  (cytosol)
   Genes: KDHFCO_12730

42. ATP:D-fructose-6-phosphate 1-phosphotransferase (rxn15493_c0), EC 2.7.1.11
   ATP + 6-O-phosphonato-beta-D-fructofuranose → H+ + ADP + 1,6-di-O-phosphonato-beta-D-fructofuranose  (cytosol)
   Genes: KDHFCO_05860

Genes: KDHFCO_05865, KDHFCO_11945, KDHFCO_01500, KDHFCO_01505, KDHFCO_03280, KDHFCO_05860, KDHFCO_12730, KDHFCO_07435, KDHFCO_02840, KDHFCO_13210, KDHFCO_11230, KDHFCO_01325, KDHFCO_01880, KDHFCO_08145